Propanoate metabolism in Lactiplantibacillus plantarum
Subsystem of Lactobacillus plantarum strain P42 (Tjmoutinho/Lactobacillus), a genome-scale metabolic model of Lactiplantibacillus plantarum. It holds 8 reactions and 13 genes.
The model file names no subsystems; reactions are grouped by the subsystem or pathway that their identifiers have in BiGG, VMH, KEGG or MetaCyc, so a group may be only a fragment of its pathway.

1. (S)-2-Methyl-3-oxopropanoyl-CoA:pyruvate carboxyltransferase (rxn00678_c), EC 2.1.3.1
   Pyruvate + D-methylmalonyl-CoA <=> Oxaloacetate + Propionyl-CoA  (cytosol)
   Genes: 1590_._329_._peg_._2082

2. Malonyl-CoA:pyruvate carboxytransferase (rxn00258_c), EC 2.1.3.1
   Pyruvate + Malonyl-CoA <=> Acetyl-CoA + Oxaloacetate  (cytosol)
   Genes: 1590_._329_._peg_._2082

3. propanoyl-CoA:formate C-propanoyltransferase (rxn04794_c), EC 2.3.1.-, 2.3.1.54
   CoA + 2-Oxobutyrate <=> Formate + Propionyl-CoA  (cytosol)
   Genes: 1590_._329_._peg_._3

4. propanoyl-CoA:phosphate propanoyltransferase (rxn00670_c), EC 2.3.1.-, 2.3.1.222, 2.3.1.8
   Phosphate + Propionyl-CoA <=> CoA + Propionyl phosphate  (cytosol)
   Genes: 1590_._329_._peg_._1551

5. ATP:propanoate phosphotransferase (rxn00985_c), EC 2.7.2.1, 2.7.2.15
   ATP + Propionate <=> ADP + Propionyl phosphate  (cytosol)
   Genes: 1590_._329_._peg_._1649 or 1590_._329_._peg_._1832 or 1590_._329_._peg_._3137

6. 3-oxopropanoate:NADP+ oxidoreductase (CoA-malonylating) (rxn00532_c), EC 1.2.1.-, 1.2.1.18, 1.2.1.75
   NADP + CoA + 3-Oxopropanoate <=> NADPH + H+ + Malonyl-CoA  (cytosol)
   Genes: 1590_._329_._peg_._2910

7. Propane-1,3-diol:NAD+ 1-oxidoreductase (rxn01710_c), EC 1.1.1.1, 1.1.1.202
   NADH + H+ + Propanal <=> NAD + Optal  (cytosol)
   Genes: 1590_._329_._peg_._1136

8. 2-Hydroxybutyrate:NAD+ oxidoreductase (rxn00741_c), EC 1.1.1.27
   NAD + 2-Hydroxybutyrate <=> NADH + H+ + 2-Oxobutyrate  (cytosol)
   Genes: 1590_._329_._peg_._1378 or 1590_._329_._peg_._1694 or 1590_._329_._peg_._1922 or 1590_._329_._peg_._2810 or 1590_._329_._peg_._2973